Path2Models BMID000000140566: Isoquinoline alkaloid biosynthesis
Organism: Bos taurus
7 reactions and 19 genes.
The model assigns no subsystems; reactions are grouped by the KEGG pathway of their KEGG reaction, so a group may be only a fragment of its pathway. Arrows are two-way because the pipeline did not curate directions.

- 2-oxoglutarate + L-tyrosine zwitterion <=> 3-(4-hydroxyphenyl)pyruvate + L-glutamate in the intracellular. L-tyrosine:2-oxoglutarate aminotransferase (EC 2.6.1.1, 2.6.1.5, 2.6.1.57, 2.6.1.9), encoded by TAT or GOT1 or GOT2 or 520692 or LOC782545 or MetaCyc_533481_MONOMER.
- H(+) + H2O + dioxygen + L-tyrosine zwitterion <=> H(+) + NH4(+) + 3-(4-hydroxyphenyl)pyruvate + hydrogen peroxide in the intracellular. L-Tyrosine:oxygen oxidoreductase (deaminating) (EC 1.4.3.2), encoded by 520692 or LOC782545 or GOT1 or GOT2 or TAT.
- H2O + dopamine + dioxygen <=> 3,4-dihydroxyphenylacetaldehyde + NH4(+) + hydrogen peroxide in the intracellular. 4-(2-Aminoethyl)-1,2-benzenediol:oxygen oxidoreductase(deaminating)(flavin-containing) (EC 1.4.3.21, 1.4.3.4, 1.4.3.6, 1.4.9.2), encoded by MAOA or MAOB or LOC100138645 or AOC2 or AOC3 or SAO or MetaCyc_281293_MONOMER or MetaCyc_338445_MONOMER.
- dioxygen + 2 L-tyrosine zwitterion <=> 2 L-dopa zwitterion in the intracellular. 1,2-Benzenediol:oxygen oxidoreductase (EC 1.10.3.1, 1.14.18.1), encoded by TYR or TH.
- H(+) + L-dopa zwitterion <=> CO(2) + dopamine in the intracellular. 3,4-Dihydroxy-L-phenylalanine carboxy-lyase (EC 4.1.1.25, 4.1.1.28), encoded by DDC or MetaCyc_280762_MONOMER.
- H(+) + L-tyrosine zwitterion <=> CO(2) + tyramine in the intracellular. L-tyrosine carboxy-lyase (tyramine-forming) (EC 4.1.1.25, 4.1.1.28), encoded by DDC.
- 5,6,7,8-tetrahydrobiopterin + dioxygen + L-tyrosine zwitterion <=> L-dopa zwitterion + 4a-hydroxytetrahydrobiopterin in the intracellular. L-tyrosine,tetrahydrobiopterin:oxygen oxidoreductase(3-hydroxylating) (EC 1.14.16.2), encoded by MetaCyc_280707_MONOMER.